459472.19 (emmamglass/ProbioticsAndWomensHealth): Xylene degradation
Organism: Planococcus glaciei
6 reactions and 4 genes.
The model file names no subsystems; reactions are grouped by the subsystem or pathway that their identifiers have in BiGG, VMH, KEGG or MetaCyc, so a group may be only a fragment of its pathway.
The model names genes by KEGG entries, such as pgq:FK545_03465. These are probably homologs, not this organism's own genes.

1. 2-Hydroxy-5-Methyl-Cis,Cis-Muconate 2-Oxo-5-Methyl-Cis-Muconate Isomerase, EC 5.3.2.-
   2-Hydroxy-5-methyl-cis,cis-muconate ⇌ 2-Oxo-5-methyl-cis-muconate  (cytosol)
   Genes: pgq:FK545_03465

2. 4-Methylcatechol:oxygen 2,3-oxidoreductase(decyclizing), EC 1.13.11.2
   O2 + 4-Methylcatechol → 2-Hydroxy-5-methyl-cis,cis-muconic semialdehyde + H+  (cytosol)
   Genes: play:DNR44_001455

3. 3-Methylcatechol:oxygen 2,3-oxidoreductase(decyclizing), EC 1.13.11.2
   3-Methylcatechol + O2 → 2-Hydroxy-6-oxo-hept-2,4-dienoate + H+  (cytosol)
   Genes: play:DNR44_001455

4. 4-Methylbenzyl alcohol:NAD+ oxidoreductase, EC 1.1.1.90
   4-Tolylcarbinol + NAD ⇌ p-Tolualdehyde + NADH + H+  (cytosol)
   Genes: pgq:FK545_05890 or play:DNR44_004900

5. rxn03650, EC 1.1.1.90
   2-Methylbenzyl alcohol + NAD ⇌ o-Tolualdehyde + NADH + H+  (cytosol)
   Genes: pgq:FK545_05890 or play:DNR44_004900

6. Benzyl alcohol dehydrogenase, EC 1.1.1.90
   3-methylbenzylalcohol + NAD ⇌ m-Tolualdehyde + NADH + H+  (cytosol)
   Genes: pgq:FK545_05890 or play:DNR44_004900